One subsystem of AGORA2 Bifidobacterium breve DSM 20213, a genome-scale metabolic model of Bifidobacterium breve DSM 20213, version 2.01: 3 reactions and 3 genes.

- phosphate + Sucrose <=> D-Fructose + D-Glucose 1-phosphate in the cytosol. Glucosyltransferase IV, reversible (EC 2.4.1.-), encoded by gtfA [BBBR_RS00450] or gtfA [WP_003827964.1].
- CTP + 3-Deoxy-D-manno-2-octulosonate => CMP-3-deoxy-D-manno-octulosonate + Diphosphate in the cytosol. 3-deoxy-manno-octulosonate cytidylyltransferase (EC 2.7.7.38), encoded by BBBR_RS05315.
- dTDP-4-dehydro-6-deoxy-L-mannose(2-) + H+ + NADPH <=> dTDP-L-rhamnose + NADP+ in the cytosol. dTDP-4-dehydrorhamnose reductase, reversible (EC 1.1.1.133), encoded by BBBR_RS09245 or BBBR_RS09245.

Genes: gtfA, BBBR_RS05315, BBBR_RS09245

Subsystem: Lipopolysaccharide biosynthesis